NAD de novo biosynthesis I (from aspartate) in an organism or community that the file does not name
Subsystem of filtered-Reactions.tbl (DriesClose/Validation-PaRMMoSaHN), a genome-scale metabolic model of an organism or community that the file does not name. It holds 6 reactions and 4 genes.

reaction | equation | compartment | EC | gene rule | PMID
deamido-NAD+:ammonia ligase (AMP-forming) | NH3 + ATP + Deamido-NAD -> 2 H+ + NAD + AMP + PPi | cytosol | 6.3.5.1 | KMAKEL_14305 | -
Deamido-NAD+:L-glutamine amido-ligase (AMP-forming) | H2O + ATP + L-Glutamine + Deamido-NAD -> 2 H+ + NAD + L-Glutamate + AMP + PPi | cytosol | 6.3.5.1 | KMAKEL_14305 | -
L-Aspartic acid:oxygen oxidoreductase (deaminating) | H2O + O2 + L-Aspartate -> H2O2 + NH3 + Oxaloacetate | cytosol | 1.4.3.16 | KMAKEL_05355 or KMAKEL_05360 or KMAKEL_16890 | -
L-aspartate:oxygen oxidoreductase | O2 + L-Aspartate -> H+ + H2O2 + Iminoaspartate | cytosol | 1.4.3.16 | KMAKEL_05355 or KMAKEL_05360 or KMAKEL_16890 | -
Nicotinate-nucleotide:pyrophosphate phosphoribosyltransferase (carboxylating) | H+ + PRPP + Quinolinate -> CO2 + PPi + Nicotinate ribonucleotide | cytosol | 2.4.2.19 | KMAKEL_05355 or KMAKEL_05360 or KMAKEL_16890 | -
L-aspartate : fumarate oxidoreductase (deaminating) | L-Aspartate + Fumarate -> H+ + Iminoaspartate + Succinate | cytosol | 1.4.3.16 | KMAKEL_05355 or KMAKEL_05360 or KMAKEL_16890 | -

Genes: KMAKEL_14305, KMAKEL_05355, KMAKEL_05360, KMAKEL_16890